TBhypo3219_SEED_model (celawson87/reverseEcology): Valine, leucine and isoleucine biosynthesis
Organism: an organism or community that the file does not name
9 reactions and 6 genes.
The model file names no subsystems; reactions are grouped by the subsystem or pathway that their identifiers have in BiGG, VMH, KEGG or MetaCyc, so a group may be only a fragment of its pathway.

1. 3-Carboxy-3-hydroxy-4-methylpentanoate 3-methyl-2-oxobutanoate-lyase, EC 4.1.3.12
   3-Methyl-2-oxobutanoate + H2O + Acetyl-CoA => H+ + 2-Isopropylmalate + CoA  (cytosol_0)
   Genes: kb|g.261656.CDS.514

2. 2-Isopropylmalate hydro-lyase, EC 4.2.1.33
   2-Isopropylmalate <=> 2-Isopropylmaleate + H2O  (cytosol_0)
   Genes: kb|g.261656.CDS.515 or kb|g.261656.CDS.516

3. 3-Isopropylmalate hydro-lyase, EC 4.2.1.33
   3-Isopropylmalate <=> 2-Isopropylmaleate + H2O  (cytosol_0)
   Genes: kb|g.261656.CDS.516 and kb|g.261656.CDS.515

4. 2 3 Dihydroxy 3 methylpentanoate hydro lyase, EC 4.2.1.9
   2,3-Dihydroxy-3-methylvalerate => 3MOP + H2O  (cytosol_0)
   Genes: kb|g.261656.CDS.505

5. 3-Isopropylmalate:NAD+ oxidoreductase, EC 1.1.1.85
   NAD + 3-Isopropylmalate <=> 2-isopropyl-3-oxosuccinate + H+ + NADH  (cytosol_0)
   Genes: kb|g.261656.CDS.518

6. 2-Oxo-4-methyl-3-carboxypentanoate decarboxylation
   2-isopropyl-3-oxosuccinate + H+ => CO2 + 4MOP  (cytosol_0)
   Genes: unknown gene

7. 2 3 Dihydroxy 3 methylpentanoate NADP oxidoreductase, EC 1.1.1.86
   NADP + 2,3-Dihydroxy-3-methylvalerate <=> H+ + (R)-3-Hydroxy-3-methyl-2-oxopentanoate + NADPH  (cytosol_0)
   Genes: kb|g.261656.CDS.508

8. (S)-2-Aceto-2-hydroxybutanoate:NADP+ oxidoreductase (isomerizing), EC 5.4.99.3
   2-Aceto-2-hydroxybutanoate <=> (R)-3-Hydroxy-3-methyl-2-oxopentanoate  (cytosol_0)
   Genes: kb|g.261656.CDS.508

9. 2 3 Dihydroxy 3 methylbutanoate NADP oxidoreductase, EC 1.1.1.86
   NADP + 2,3-Dihydroxy-isovalerate <=> H+ + 2-Oxo-3-hydroxyisovalerate + NADPH  (cytosol_0)
   Genes: kb|g.261656.CDS.508

Genes: kb|g.261656.CDS.514, kb|g.261656.CDS.505, kb|g.261656.CDS.518, kb|g.261656.CDS.508, kb|g.261656.CDS.515, kb|g.261656.CDS.516